One subsystem of Path2Models BMID000000141054, a genome-scale metabolic model of Sulfolobus islandicus (strain M.16.27): 13 reactions and 16 genes.
The model assigns no subsystems; reactions are grouped by the KEGG pathway of their KEGG reaction, so a group may be only a fragment of its pathway. Arrows are two-way because the pipeline did not curate directions.

- H(+) + 2 pyruvate <=> CO(2) + 2-acetyllactate in the intracellular. pyruvate:pyruvate acetaldehydetransferase (decarboxylating) (EC 2.2.1.6, 4.1.3.18), encoded by M1627_RS08325 or M1627_RS11250 or MetaCyc_GH3D_1728_MONOMER or MetaCyc_GH3D_2323_MONOMER.
- H(+) + 2-acetyllactate + NADPH <=> NADP(+) + 2,3-dihydroxy-3-methylbutanoate in the intracellular. 2,3-Dihydroxy-3-methylbutanoate:NADP+ oxidoreductase (isomerizing) (EC 1.1.1.86), encoded by ilvC or ilvC or MetaCyc_GH3D_1037_MONOMER or MetaCyc_GH3D_1730_MONOMER.
- 2,3-dihydroxy-3-methylbutanoate <=> H2O + 3-methyl-2-oxobutanoate in the intracellular. 2,3-Dihydroxy-3-methylbutanoate hydro-lyase (EC 4.2.1.9), encoded by ilvD or MetaCyc_GH3D_2434_MONOMER.
- (6R)-5,10-methylenetetrahydrofolate + H2O + 3-methyl-2-oxobutanoate <=> (6S)-5,6,7,8-tetrahydrofolate + 2-dehydropantoate in the intracellular. 5,10-Methylenetetrahydrofolate:3-methyl-2-oxobutanoate hydroxymethyltransferase (EC 2.1.2.11), encoded by panB or MetaCyc_GH3D_195_MONOMER.
- 3-methyl-2-oxobutanoate + L-glutamate <=> L-valine zwitterion + 2-oxoglutarate in the intracellular. L-Valine:2-oxoglutarate aminotransferase (EC 2.6.1.42, 2.6.1.6), no gene assigned.
- H(+) + N-[(R)-4-phosphonatopantothenoyl]-L-cysteinate <=> CO(2) + D-pantetheine 4'-phosphate in the intracellular. N-[(R)-4'-Phosphopantothenoyl]-L-cysteine carboxy-lyase (EC 4.1.1.36), encoded by coaBC or MetaCyc_GH3D_2085_MONOMER.
- H(+) + ATP + D-pantetheine 4'-phosphate <=> diphosphate(3-) + 3'-dephospho-CoA(2-) in the intracellular. ATP:pantetheine-4'-phosphate adenylyltransferase (EC 2.7.7.3), no gene assigned.
- H(+) + CoA + ADP <=> ATP + 3'-dephospho-CoA(2-) in the intracellular. ATP:dephospho-CoA 3'-phosphotransferase (EC 2.7.1.24), no gene assigned.
- H(+) + diphosphate(3-) + AMP + N-[(R)-4-phosphonatopantothenoyl]-L-cysteinate <=> ATP + (R)-4'-phosphopantothenate + L-cysteine zwitterion in the intracellular. (R)-4'-Phosphopantothenate:L-cysteine ligase (EC 6.3.2.5), encoded by coaBC.
- (R)-4'-phosphopantothenate + L-cysteine zwitterion + CTP(3-) <=> H(+) + diphosphate(3-) + CMP + N-[(R)-4-phosphonatopantothenoyl]-L-cysteinate in the intracellular. (R)-4'-Phosphopantothenate:L-cysteine ligase (EC 6.3.2.5), encoded by coaBC or MetaCyc_GH3D_2085_MONOMER.
- H(+) + diphosphate(3-) + AMP + (R)-4'-phosphopantothenate <=> beta-alanine zwitterion + (R)-4-phosphonatopantoate + ATP in the intracellular. (R)-4-phosphopantoate:beta-alanine ligase (AMP-forming) (EC 6.3.2.36), encoded by M1627_RS00945.
- H(+) + (R)-4-phosphonatopantoate + ADP <=> ATP + (R)-pantoate in the intracellular. ATP:(R)-pantoate 4-phosphotransferase (EC 2.7.1.169), encoded by M1627_RS00940.
- H2O + 5,6-dihydrouracil <=> H(+) + N-carbamoyl-beta-alaninate in the intracellular. 5,6-Dihydrouracil amidohydrolase (EC 3.5.2.2), encoded by MetaCyc_GH3D_596_MONOMER.

Subsystem: Pantothenate and CoA biosynthesis